# Metabolic pathways - Trifolium pratense (red clover) (part 7 of 12)
KEGG pathway tpra01100
Organism: Trifolium pratense (red clover) (Eukaryotes > Plants > Eudicots > Pea family)
Genes are placed on KEGG's reference pathway by orthology. The organism may not use every step.

Phosphatidylcholine (PC) biosynthesis, choline => PC (module M00090, partly present)
2) Choline phosphate <=> CDP-choline. CTP + Choline phosphate <=> Diphosphate + CDP-choline (R01890, EC 2.7.7.15). Catalysed by choline-phosphate cytidylyltransferase: 123883928, 123911204.
3) CDP-choline <=> Phosphatidylcholine. Reaction R01321. No gene is listed for this step.

Phosphatidylethanolamine (PE) biosynthesis, PA => PS => PE (module M00093, partly present)
1) Phosphatidate <=> CDP-diacylglycerol. CTP + Phosphatidate <=> Diphosphate + CDP-diacylglycerol (R01799, EC 2.7.7.41). Catalysed by phosphatidate cytidylyltransferase: 123891339, 123896286, 123898361, 123913166, 123920440.
2) CDP-diacylglycerol <=> Phosphatidylserine. Reaction R01800. No gene is listed for this step.
3) Phosphatidylserine <=> Phosphatidylethanolamine. Phosphatidylserine <=> Phosphatidylethanolamine + CO2 (R02055, EC 4.1.1.65). Catalysed by phosphatidylserine decarboxylase: 123908188, 123910649, 123911394.

Glycogen degradation, glycogen => glucose-6P (module M00855, partly present)
1) Starch <=> D-Glucose 1-phosphate. Starch + Orthophosphate <=> Amylose + D-Glucose 1-phosphate (R02111, EC 2.4.1.1). Catalysed by glycogen phosphorylase: 123899503, 123907394, 123916201; 4-alpha-glucanotransferase: 123888238, 123913746, 123915810.
2) D-Glucose 1-phosphate <=> D-Glucose 6-phosphate (R08639, EC 5.4.2.2). Catalysed by phosphoglucomutase: 123913015, 123918061.

GPI-anchor remodeling (module M00983, partly present)
1) C22970 <=> C22971. C22970 + H2O <=> C22971 + Hexadecanoic acid (R13398, EC 3.-.-.-). Catalysed by GPI inositol-deacylase: 123888895.
2) C22971 <=> C22963. C22971 + H2O <=> C22963 + Ethanolamine phosphate (R13399, EC 3.1.-.-). Catalysed by ethanolamine phosphate phosphodiesterase: 123883098.
3) C22963 <=> C22964. Reaction R13394. No gene is listed for this step.
4) C22964 <=> C22965. Reaction R13396. No gene is listed for this step.

Further reactions
* trans-Hex-2-enoyl-CoA <=> Hexanoyl-CoA. trans-Hex-2-enoyl-CoA + NADPH + H+ <=> Hexanoyl-CoA + NADP+ (R06985, EC 1.3.1.38). Catalysed by mitochondrial enoyl-[acyl-carrier protein] reductase / trans-2-enoyl-CoA reductase: 123898828, 123899529.
* trans-Oct-2-enoyl-CoA <=> Octanoyl-CoA. Octanoyl-CoA + NADP+ <=> trans-Oct-2-enoyl-CoA + NADPH + H+ (R03776, EC 1.3.1.38). Catalysed by mitochondrial enoyl-[acyl-carrier protein] reductase / trans-2-enoyl-CoA reductase: 123898828, 123899529.
* trans-Dec-2-enoyl-CoA <=> Decanoyl-CoA. Decanoyl-CoA + NADP+ <=> trans-Dec-2-enoyl-CoA + NADPH + H+ (R04753, EC 1.3.1.38). Catalysed by mitochondrial enoyl-[acyl-carrier protein] reductase / trans-2-enoyl-CoA reductase: 123898828, 123899529.
* 2-trans-Dodecenoyl-CoA <=> Lauroyl-CoA. Lauroyl-CoA + NADP+ <=> 2-trans-Dodecenoyl-CoA + NADPH + H+ (R03856, EC 1.3.1.38). Catalysed by mitochondrial enoyl-[acyl-carrier protein] reductase / trans-2-enoyl-CoA reductase: 123898828, 123899529.
* trans-Tetradec-2-enoyl-CoA <=> Tetradecanoyl-CoA. Tetradecanoyl-CoA + NADP+ <=> trans-Tetradec-2-enoyl-CoA + NADPH + H+ (R03989, EC 1.3.1.38). Catalysed by mitochondrial enoyl-[acyl-carrier protein] reductase / trans-2-enoyl-CoA reductase: 123898828, 123899529.
* trans-Hexadec-2-enoyl-CoA <=> Palmitoyl-CoA. Palmitoyl-CoA + NADP+ <=> trans-Hexadec-2-enoyl-CoA + NADPH + H+ (R01278, EC 1.3.1.38). Catalysed by mitochondrial enoyl-[acyl-carrier protein] reductase / trans-2-enoyl-CoA reductase: 123898828, 123899529.
* Zymosterol <=> Fecosterol. S-Adenosyl-L-methionine + Zymosterol <=> S-Adenosyl-L-homocysteine + Fecosterol (R04427, EC 2.1.1.41). Catalysed by sterol 24-C-methyltransferase: 123913735.
* Succinate semialdehyde <=> 4-Hydroxybutanoic acid. 4-Hydroxybutanoic acid + NADP+ <=> Succinate semialdehyde + H+ + NADPH (R09281, EC 1.1.1.-). Catalysed by glyoxylate/succinic semialdehyde reductase: 123883134, 123894128.
* Citrate <=> Acetyl-CoA. ATP + Citrate + CoA <=> ADP + Orthophosphate + Acetyl-CoA + Oxaloacetate (R00352, EC 2.3.3.8). Catalysed by ATP citrate (pro-S)-lyase: 123883901, 123893857, 123906895.
* 2-Oxoglutarate <=> L-Glutamate. L-Glutamate + NADP+ + H2O <=> 2-Oxoglutarate + Ammonia + NADPH + H+ (R00248, EC 1.4.1.3, 1.4.1.4). Catalysed by glutamate dehydrogenase (NAD(P)+): 123883565, 123885777, 123890084, 123908194; glutamate dehydrogenase (NADP+): 123883868.
* Isopentenyl phosphate <=> Isopentenyl diphosphate. ATP + Isopentenyl phosphate <=> ADP + Isopentenyl diphosphate (R10093, EC 2.7.4.26). Catalysed by isopentenyl phosphate kinase: 123905075.
* (S)-2,3-Epoxysqualene <=> beta-Amyrin (R06469, EC 5.4.99.39). Catalysed by beta-amyrin synthase: 123889233, 123889758, 123891201, 123920397.
* beta-Amyrin <=> Oleanolic acid. beta-Amyrin + 3 Oxygen + 3 [Reduced NADPH---hemoprotein reductase] <=> Oleanolic acid + 3 [Oxidized NADPH---hemoprotein reductase] + 4 H2O (R10924, EC 1.14.14.126). Catalysed by beta-amyrin 28-monooxygenase: 123915594.
* 2-Oxoadipate <=> (R)-2-Hydroxyglutarate. 2-Oxoadipate + Oxygen <=> (R)-2-Hydroxyglutarate + CO2 (R13011, EC 1.13.11.93). Catalysed by 2-oxoadipate dioxygenase/decarboxylase: 123907000.
* Dodecanoyl-[acyl-carrier protein] <=> Dodecanoic acid. Dodecanoyl-[acyl-carrier protein] + H2O <=> Acyl-carrier protein + Dodecanoic acid (R04014, EC 3.1.2.14, 3.1.2.21). Catalysed by fatty acyl-ACP thioesterase B: 123884572, 123918013, 123921695.
* (+)-Pinoresinol <=> Lariciresinol. Lariciresinol + NADP+ <=> (+)-Pinoresinol + NADPH + H+ (R10225, EC 1.23.1.1). Catalysed by pinoresinol/lariciresinol reductase: 123881501, 123907611.
* Lariciresinol <=> Secoisolariciresinol. Secoisolariciresinol + NADP+ <=> Lariciresinol + NADPH + H+ (R10226, EC 1.23.1.2). Catalysed by pinoresinol/lariciresinol reductase: 123881501, 123907611.
* Xylitol <=> D-Xylulose. Xylitol + NAD+ <=> D-Xylulose + NADH + H+ (R01896, EC 1.1.1.14). Catalysed by L-iditol 2-dehydrogenase: 123905892, 123908627, 123923883.
* D-Xylulose <=> D-Xylulose 5-phosphate. ATP + D-Xylulose <=> ADP + D-Xylulose 5-phosphate (R01639, EC 2.7.1.17). Catalysed by xylulokinase: 123893643.
* (GlcNAc)3 (Man)5 (Asn)1 <=> (GlcNAc)3 (Man)3 (Asn)1. G00013 + 2 H2O <=> G00014 + 2 alpha-D-Mannose (R05984, EC 3.2.1.114). Catalysed by alpha-mannosidase II: 123906481.
* (GlcNAc)3 (Man)3 (Asn)1 <=> (GlcNAc)4 (Man)3 (Asn)1. UDP-N-acetyl-D-glucosamine + G00014 <=> UDP + G00015 (R05985, EC 2.4.1.143). Catalysed by alpha-1,6-mannosyl-glycoprotein beta-1,2-N-acetylglucosaminyltransferase: 123900433.
* (GlcNAc)4 (Man)3 (Asn)1 <=> (GlcNAc)5 (Man)3 (Asn)1. UDP-N-acetyl-D-glucosamine + G00015 <=> UDP + G00019 (R05986, EC 2.4.1.144). Catalysed by beta-1,4-mannosyl-glycoprotein beta-1,4-N-acetylglucosaminyltransferase: 123881942, 123892578, 123915777, 123917019.
* Heparan sulfate <=> (GlcA)2 (GlcN)1 (GlcNAc)1 (LIdoA)1 (S)4. Heparan sulfate + H2O <=> Heparan sulfate + G13034 (R07811, EC 3.2.1.166). Catalysed by heparanase: 123881890, 123884114, 123885751, 123911452, 123917468.
* (GlcA)2 (GlcN)1 (GlcNAc)1 (S)2 <=> (GlcA)2 (GlcNAc)2 (S)2. Acetyl-CoA + G13037 <=> CoA + G13038 (R07815, EC 2.3.1.78). Catalysed by heparan-alpha-glucosaminide N-acetyltransferase: 123884066, 123890256, 123890748, 123890934, 123891649, 123906780.
* (GlcA)2 (GlcNAc)2 (S)2 <=> (GlcA)2 (GlcNAc)1 (S)2. G13038 + H2O <=> G13039 + N-Acetyl-D-glucosamine (R07816, EC 3.2.1.50). Catalysed by alpha-N-acetylglucosaminidase: 123915816.
* 5-Carboxy-2-pentenoyl-CoA <=> (3S)-3-Hydroxyadipyl-CoA. 5-Carboxy-2-pentenoyl-CoA + H2O <=> (3S)-3-Hydroxyadipyl-CoA (R06942, EC 4.2.1.17). Catalysed by enoyl-CoA hydratase: 123924656.
* (3S)-3-Hydroxyadipyl-CoA <=> 3-Oxoadipyl-CoA. (3S)-3-Hydroxyadipyl-CoA + NAD+ <=> 3-Oxoadipyl-CoA + NADH + H+ (R06941, EC 1.1.1.157). Catalysed by 3-hydroxybutyryl-CoA dehydrogenase: 123909864.
* (2S,3R)-3-Hydroxybutane-1,2,3-tricarboxylate <=> Succinate. (2S,3R)-3-Hydroxybutane-1,2,3-tricarboxylate <=> Pyruvate + Succinate (R00409, EC 4.1.3.30). Catalysed by isocitrate/methylisocitrate lyase: 123920280.
* Oxaloacetate <=> Phosphoenolpyruvate. ATP + Oxaloacetate <=> ADP + Phosphoenolpyruvate + CO2 (R00341, EC 4.1.1.49). Catalysed by phosphoenolpyruvate carboxykinase (ATP): 123893633, 123903736, 123921479.
* N-Acetyl-L-citrulline <=> L-Citrulline. N-Acetyl-L-citrulline + H2O <=> Acetate + L-Citrulline (R09107, EC 3.5.1.16). Catalysed by acetylornithine deacetylase: 123908859, 123909100, 123910007, 123910182.
* Indoleglycerol phosphate <=> Indole. Indoleglycerol phosphate <=> Indole + D-Glyceraldehyde 3-phosphate (R02340, EC 4.2.1.20). Catalysed by tryptophan synthase alpha chain: 123889900, 123889999; tryptophan synthase beta chain: 123909895, 123917165, 123917179; tryptophan synthase beta chain: 123909866.
* Acetate <=> Acetyl-CoA. ATP + Acetate + CoA <=> AMP + Diphosphate + Acetyl-CoA (R00235, EC 6.2.1.1). Catalysed by acetyl-CoA synthetase: 123892960; acetate/butyrate---CoA ligase: 123882062, 123911377.
* Formate + Tetrahydrofolate <=> 10-Formyltetrahydrofolate. Tetrahydrofolate + Formate + ATP <=> ADP + Orthophosphate + 10-Formyltetrahydrofolate (R00943, EC 6.3.4.3). Catalysed by formate--tetrahydrofolate ligase: 123910651.
* 5,10-Methylenetetrahydrofolate <=> 5-Methyltetrahydrofolate. 5-Methyltetrahydrofolate + NAD+ <=> 5,10-Methylenetetrahydrofolate + NADH + H+ (R07168, EC 1.5.1.54). Catalysed by methylenetetrahydrofolate reductase (NADH): 123899454.
* 2-Oxo-3-hydroxy-4-phosphobutanoate <=> O-Phospho-4-hydroxy-L-threonine. O-Phospho-4-hydroxy-L-threonine + 2-Oxoglutarate <=> 2-Oxo-3-hydroxy-4-phosphobutanoate + L-Glutamate (R05085, EC 2.6.1.52). Catalysed by phosphoserine aminotransferase: 123882447, 123905640.
* Pyridoxine phosphate <=> Pyridoxal phosphate. Pyridoxine phosphate + Oxygen <=> Hydrogen peroxide + Pyridoxal phosphate (R00278, EC 1.4.3.5). Catalysed by pyridoxamine 5'-phosphate oxidase: 123885626.
* D-Glyceraldehyde 3-phosphate <=> 3-Phospho-D-glycerate. D-Glyceraldehyde 3-phosphate + NADP+ + H2O <=> 3-Phospho-D-glycerate + NADPH + H+ (R01058, EC 1.2.1.9). Catalysed by glyceraldehyde-3-phosphate dehydrogenase (NADP+): 123906258, 123915688.
* 2-trans,6-trans-Farnesal <=> Farnesoic acid. 2-trans,6-trans-Farnesal + NAD+ + H2O <=> Farnesoic acid + NADH + H+ (R08146, EC 1.2.1.3). Catalysed by aldehyde dehydrogenase (NAD+): 123883149, 123894019, 123898402, 123903921, 123903922, 123903987, 123903988, 123916101, 123918644, 123920360, 123920658, 123921069.
* Carbamoyl phosphate <=> N-Carbamoyl-L-aspartate. Carbamoyl phosphate + L-Aspartate <=> Orthophosphate + N-Carbamoyl-L-aspartate (R01397, EC 2.1.3.2). Catalysed by aspartate carbamoyltransferase catalytic subunit: 123918762, 123920399.
* N-Carbamoyl-L-aspartate <=> (S)-Dihydroorotate. (S)-Dihydroorotate + H2O <=> N-Carbamoyl-L-aspartate (R01993, EC 3.5.2.3). Catalysed by dihydroorotase: 123883436, 123906255, 123913716.
* (S)-Dihydroorotate <=> Orotate. (S)-Dihydroorotate + Quinone <=> Orotate + Hydroquinone (R01868, EC 1.3.5.2). Catalysed by dihydroorotate dehydrogenase: 123899609.
* Orotate + 5-Phospho-alpha-D-ribose 1-diphosphate <=> Orotidine 5'-phosphate. Orotidine 5'-phosphate + Diphosphate <=> Orotate + 5-Phospho-alpha-D-ribose 1-diphosphate (R01870, EC 2.4.2.10). Catalysed by uridine monophosphate synthetase: 123893773, 123913258.
* Orotidine 5'-phosphate <=> UMP. Orotidine 5'-phosphate <=> UMP + CO2 (R00965, EC 4.1.1.23). Catalysed by uridine monophosphate synthetase: 123893773, 123913258.
* Starch <=> Maltodextrin. Starch + n H2O <=> (n+1) Maltodextrin (R11261, EC 3.2.1.68). Catalysed by isoamylase: 123890623, 123913761, 123915573.
* L-Threonine <=> 2-Oxobutanoate. L-Threonine <=> 2-Oxobutanoate + Ammonia (R00996, EC 4.3.1.19). Catalysed by threonine dehydratase: 123904514, 123921360.
* L-Tyrosine <=> Tyramine. L-Tyrosine <=> Tyramine + CO2 (R00736, EC 4.1.1.28). Catalysed by aromatic-L-amino-acid/L-tryptophan decarboxylase: 123889317.
* (2R)-3-Sulfolactate <=> 3-Sulfopyruvate. (2R)-3-Sulfolactate + NAD+ <=> 3-Sulfopyruvate + NADH + H+ (R07136, EC 1.1.1.37). Catalysed by malate dehydrogenase: 123884259, 123895777, 123903023; malate dehydrogenase: 123884257, 123895313, 123908701, 123909054, 123918093.
* 8-Amino-7-(carboxyamino)nonanoate <=> Dethiobiotin. 8-Amino-7-(carboxyamino)nonanoate + ATP <=> Dethiobiotin + ADP + Orthophosphate (R12934, EC 6.3.3.3). Catalysed by bifunctional dethiobiotin synthetase / spermidine---8-amino-7-oxononanoate transaminase: 123908573.
* N-Acetyl-alpha-D-galactosamine 1-phosphate <=> UDP-N-acetyl-D-galactosamine. UTP + N-Acetyl-alpha-D-galactosamine 1-phosphate <=> Diphosphate + UDP-N-acetyl-D-galactosamine (R10183, EC 2.7.7.83). Catalysed by UDP-N-acetylglucosamine/UDP-N-acetylgalactosamine diphosphorylase: 123918757.
* Testosterone <=> Dihydrotestosterone. Dihydrotestosterone + NADP+ <=> Testosterone + NADPH + H+ (R02497, EC 1.3.1.22). Catalysed by 3-oxo-5-alpha-steroid 4-dehydrogenase 3 / polyprenol reductase: 123913815.
* 1D-myo-Inositol 1,3,4,5-tetrakisphosphate <=> 1D-myo-Inositol 1,3,4-trisphosphate. 1D-myo-Inositol 1,3,4,5-tetrakisphosphate + H2O <=> 1D-myo-Inositol 1,3,4-trisphosphate + Orthophosphate (R03430, EC 3.1.3.56). Catalysed by type I inositol polyphosphate 5-phosphatase IP5P1/2: 123911336.
* 1D-myo-Inositol 1,3,4-trisphosphate <=> D-myo-Inositol 3,4-bisphosphate. 1D-myo-Inositol 1,3,4-trisphosphate + H2O <=> D-myo-Inositol 3,4-bisphosphate + Orthophosphate (R03427, EC 3.1.3.57). Catalysed by 3'(2'), 5'-bisphosphate nucleotidase / inositol polyphosphate 1-phosphatase: 123918760.
* 1D-myo-Inositol 3-phosphate <=> myo-Inositol. 1D-myo-Inositol 3-phosphate + H2O <=> myo-Inositol + Orthophosphate (R01187, EC 3.1.3.25). Catalysed by myo-inositol-1(or 4)-monophosphatase: 123884956; inositol-phosphate phosphatase / L-galactose 1-phosphate phosphatase: 123898559; inositol-phosphate phosphatase / L-galactose 1-phosphate phosphatase / histidinol-phosphatase: 123899510.
* L-Arginine <=> Agmatine. L-Arginine <=> Agmatine + CO2 (R00566, EC 4.1.1.19). Catalysed by arginine decarboxylase: 123913807.
* N4-Acetylaminobutanal <=> 4-Acetamidobutanoate. N4-Acetylaminobutanal + NAD+ + H2O <=> 4-Acetamidobutanoate + NADH + H+ (R05050, EC 1.2.1.3). Catalysed by aldehyde dehydrogenase (NAD+): 123883149, 123894019, 123898402, 123903921, 123903922, 123903987, 123903988, 123916101, 123918644, 123920360, 123920658, 123921069; aldehyde dehydrogenase family 7 member A1: 123884286, 123884287.
* 5-Hydroxy-L-tryptophan <=> Serotonin. 5-Hydroxy-L-tryptophan <=> Serotonin + CO2 (R02701, EC 4.1.1.28). Catalysed by aromatic-L-amino-acid/L-tryptophan decarboxylase: 123889317.
* 3,4-Dihydroxy-L-phenylalanine <=> Dopamine. 3,4-Dihydroxy-L-phenylalanine <=> Dopamine + CO2 (R02080, EC 4.1.1.28). Catalysed by aromatic-L-amino-acid/L-tryptophan decarboxylase: 123889317.
* Adenylyl sulfate <=> 3'-Phosphoadenylyl sulfate. ATP + Adenylyl sulfate <=> ADP + 3'-Phosphoadenylyl sulfate (R00509, EC 2.7.1.25). Catalysed by adenylylsulfate kinase: 123890087, 123906321, 123919750; 3'-phosphoadenosine 5'-phosphosulfate synthase: 123903074, 123908942.
* [Lipoyl-carrier protein E2]-N6-octanoyl-L-lysine <=> Enzyme N6-(dihydrolipoyl)lysine. [Lipoyl-carrier protein E2]-N6-octanoyl-L-lysine + [Fe-S] cluster scaffold protein carrying a [4Fe-4S]2+ cluster + 2 S-Adenosyl-L-methionine + 2 Reduced [2Fe-2S] ferredoxin + 8 H+ <=> Enzyme N6-(dihydrolipoyl)lysine + [Fe-S] cluster scaffold protein + 2 Hydrogen sulfide + 4 Fe2+ + 2 L-Methionine + 2 5'-Deoxyadenosine + 2 Oxidized [2Fe-2S] ferredoxin (R12423, EC 2.8.1.8). Catalysed by lipoyl synthase: 123884743, 123894677, 123898940.
* 2,5-Dioxopentanoate <=> 2-Oxoglutarate. 2,5-Dioxopentanoate + NADP+ + H2O <=> 2-Oxoglutarate + NADPH + H+ (R00264, EC 1.2.1.3). Catalysed by aldehyde dehydrogenase (NAD+): 123883149, 123894019, 123898402, 123903921, 123903922, 123903987, 123903988, 123916101, 123918644, 123920360, 123920658, 123921069.
* GMP <=> Guanosine. GMP + H2O <=> Guanosine + Orthophosphate (R01227, EC 3.1.3.5). Catalysed by 5'/3'-nucleotidase: 123883164, 123894117, 123907884.
* Canthaxanthin <=> Phoenicoxanthin. Canthaxanthin + 2 Reduced ferredoxin + H+ + Oxygen <=> Phoenicoxanthin + 2 Oxidized ferredoxin + H2O (R07568, EC 1.14.15.24). Catalysed by beta-carotene 3-hydroxylase: 123901529, 123906153, 123910101.
* Phoenicoxanthin <=> Astaxanthin. Phoenicoxanthin + 2 Reduced ferredoxin + H+ + Oxygen <=> Astaxanthin + 2 Oxidized ferredoxin + H2O (R07572, EC 1.14.15.24). Catalysed by beta-carotene 3-hydroxylase: 123901529, 123906153, 123910101.
* L-Arogenate <=> L-Tyrosine. L-Arogenate + NADP+ <=> L-Tyrosine + CO2 + NADPH + H+ (R00733, EC 1.3.1.78). Catalysed by arogenate dehydrogenase (NADP+), plant: 123881895, 123894840, 123924091.
* alpha-D-Glucose 6-phosphate <=> D-Glucose 1-phosphate. D-Glucose 1-phosphate <=> alpha-D-Glucose 6-phosphate (R00959, EC 5.4.2.2). Catalysed by phosphoglucomutase: 123913015, 123918061.
* Phosphatidyl-N-methylethanolamine <=> Phosphatidyl-N-dimethylethanolamine. S-Adenosyl-L-methionine + Phosphatidyl-N-methylethanolamine <=> S-Adenosyl-L-homocysteine + Phosphatidyl-N-dimethylethanolamine (R03424, EC 2.1.1.71). Catalysed by phosphatidyl-N-methylethanolamine N-methyltransferase: 123921223, 123921224.
* Phosphatidyl-N-dimethylethanolamine <=> Phosphatidylcholine. S-Adenosyl-L-methionine + Phosphatidyl-N-dimethylethanolamine <=> S-Adenosyl-L-homocysteine + Phosphatidylcholine (R01320, EC 2.1.1.71). Catalysed by phosphatidyl-N-methylethanolamine N-methyltransferase: 123921223, 123921224.
* L-Glutamate 5-semialdehyde <=> L-Glutamate. L-Glutamate 5-semialdehyde + NADP+ + H2O <=> L-Glutamate + NADPH + H+ (R13148, EC 1.2.1.88). Catalysed by 1-pyrroline-5-carboxylate dehydrogenase: 123887148, 123913814.
* N-Acetyl-D-glucosamine <=> N-Acetyl-D-glucosamine 6-phosphate. ATP + N-Acetyl-D-glucosamine <=> ADP + N-Acetyl-D-glucosamine 6-phosphate (R01201, EC 2.7.1.59). Catalysed by N-acetylglucosamine kinase: 123924614.
* D-Mannose <=> D-Mannose 6-phosphate. ATP + D-Mannose <=> ADP + D-Mannose 6-phosphate (R01326, EC 2.7.1.1). Catalysed by hexokinase: 123883794, 123884308, 123885295, 123908065, 123915521, 123921003.
* Lactosylceramide <=> Globotriaosylceramide. UDP-D-galactose + Lactosylceramide <=> UDP + Globotriaosylceramide (R05960, EC 2.4.1.228). Catalysed by lactosylceramide 4-alpha-galactosyltransferase: 123885742, 123885746, 123891977.
* UDP-glucuronate <=> UDP-D-galacturonate (R01385, EC 5.1.3.6). Catalysed by UDP-glucuronate 4-epimerase: 123887259, 123892052, 123905589, 123909898, 123910204, 123920231.
* Hexadecanoic acid <=> Palmitoyl-CoA. ATP + Hexadecanoic acid + CoA <=> AMP + Palmitoyl-CoA + Diphosphate (R01280, EC 6.2.1.3). Catalysed by long-chain-fatty-acid---CoA ligase: 123883013, 123891088, 123902130, 123903915, 123903976, 123907016, 123908126, 123908317, 123909041, 123909574, 123914223, 123915647, 123915686, 123921625, 123923705.
* Ubiquinone + NADH + H+ => Ubiquinol + NAD+. Ubiquinone + NADH + H+ + 4 H+ <=> Ubiquinol + NAD+ + 4 H+ (R11945, EC 7.1.1.2). Catalysed by NADH-ubiquinone oxidoreductase chain 1: nad1 (55290723); NADH-ubiquinone oxidoreductase chain 2: nad2 (55290666); NADH-ubiquinone oxidoreductase chain 3: nad3 (55290704); NADH-ubiquinone oxidoreductase chain 4: nad4 (55290714); NADH-ubiquinone oxidoreductase chain 4L: nad4L (55290708); NADH-ubiquinone oxidoreductase chain 5: nad5 (55290668); NADH-ubiquinone oxidoreductase chain 6: nad6 (55290716); NADH dehydrogenase (ubiquinone) Fe-S protein 1: 123917420; NADH dehydrogenase (ubiquinone) Fe-S protein 2: nad7 (55290678); NADH dehydrogenase (ubiquinone) Fe-S protein 3: nad9 (55290683); NADH dehydrogenase (ubiquinone) Fe-S protein 7: 123894244; NADH dehydrogenase (ubiquinone) Fe-S protein 8: 123883247, 123885491; NADH dehydrogenase (ubiquinone) flavoprotein 1: 123903125; NADH dehydrogenase (ubiquinone) flavoprotein 2: 123899798; NAD(P)H-quinone oxidoreductase subunit 1: ndhA (54614144); NAD(P)H-quinone oxidoreductase subunit 2: ndhB (54614167); NAD(P)H-quinone oxidoreductase subunit 3: ndhC (54614156); NAD(P)H-quinone oxidoreductase subunit 4: ndhD (54614181); NAD(P)H-quinone oxidoreductase subunit 4L: ndhE (54614163); NAD(P)H-quinone oxidoreductase subunit 5: ndhF (54614182); NAD(P)H-quinone oxidoreductase subunit 6: ndhG (54614165); NAD(P)H-quinone oxidoreductase subunit H: ndhH (54614178); NAD(P)H-quinone oxidoreductase subunit I: ndhI (54614125); NAD(P)H-quinone oxidoreductase subunit J: ndhJ (54614217); NAD(P)H-quinone oxidoreductase subunit K: ndhK (54614166).
* Ubiquinone + Succinate <=> Ubiquinol + Fumarate (R13223, EC 1.3.5.1). Catalysed by succinate dehydrogenase (ubiquinone) flavoprotein subunit: 123908048, 123920824; succinate dehydrogenase (ubiquinone) iron-sulfur subunit: 123890201.
* D-Ribose 5-phosphate <=> 5-Phospho-alpha-D-ribose 1-diphosphate. ATP + D-Ribose 5-phosphate <=> AMP + 5-Phospho-alpha-D-ribose 1-diphosphate (R01049, EC 2.7.6.1). Catalysed by ribose-phosphate pyrophosphokinase: 123883305, 123884826, 123924521.
* (Glc)3 (GlcNAc)2 (Man)9 (PP-Dol)1 + Protein asparagine <=> Dolichyl diphosphate + (Glc)3 (GlcNAc)2 (Man)9 (Asn)1. Protein asparagine + G00008 <=> Dolichyl diphosphate + G00009 (R05976, EC 2.4.99.18). Catalysed by dolichyl-diphosphooligosaccharide---protein glycosyltransferase: 123885436, 123907326; dolichyl-diphosphooligosaccharide---protein glycosyltransferase subunit 2 (ribophorin II): 123907859; dolichyl-diphosphooligosaccharide---protein glycosyltransferase subunit DDOST/WBP1: 123913124.
* ADP + Orthophosphate <=> ATP + H2O. ATP + H2O <=> ADP + Orthophosphate (R00086, EC 3.6.1.15, 3.6.1.5). Catalysed by apyrase: 123905020; nucleoside-triphosphatase: 123907412; apyrase: 123885215, 123890048, 123890051, 123890055.
* Plastoquinol + Oxidized plastocyanin => Plastoquinone + Reduced plastocyanin. Plastoquinol + 2 Oxidized plastocyanin + 2 H+ <=> Plastoquinone + 2 Reduced plastocyanin + 4 H+ (R03817, EC 7.1.1.6). Catalysed by cytochrome b6-f complex iron-sulfur subunit: 123894639, 123898217.
* Plastoquinone + H2O => Plastoquinol + Oxygen. 2 H2O + 2 Plastoquinone + 4 hn <=> Oxygen + 2 Plastoquinol (R09503, EC 1.10.3.9). Catalysed by photosystem II P680 reaction center D1 protein: psbA (54614208); photosystem II P680 reaction center D2 protein: psbD (54614220).
* Reduced plastocyanin + Oxidized ferredoxin => Oxidized plastocyanin + Reduced ferredoxin. Reduced plastocyanin + Oxidized ferredoxin + hn <=> Oxidized plastocyanin + Reduced ferredoxin (R09542, EC 1.97.1.12). Catalysed by photosystem I P700 chlorophyll a apoprotein A1: psaA (54614127); photosystem I P700 chlorophyll a apoprotein A2: psaB (54614175); photosystem I iron-sulfur center: psaC (54614174).
* D-Ribose 5-phosphate + D-Glyceraldehyde 3-phosphate + L-Glutamine <=> Pyridoxal phosphate. D-Ribose 5-phosphate + D-Glyceraldehyde 3-phosphate + L-Glutamine <=> Pyridoxal phosphate + L-Glutamate + 3 H2O + Orthophosphate (R10089, EC 4.3.3.6). Catalysed by pyridoxal 5'-phosphate synthase pdxS subunit: 123895717, 123921639; pyridoxal 5'-phosphate synthase pdxT subunit: 123924858.
* L-Lysine <=> N6-(L-1,3-Dicarboxypropyl)-L-lysine. N6-(L-1,3-Dicarboxypropyl)-L-lysine + NADP+ + H2O <=> L-Lysine + 2-Oxoglutarate + NADPH + H+ (R00716, EC 1.5.1.8). Catalysed by alpha-aminoadipic semialdehyde synthase: 123907166.
* N6-(L-1,3-Dicarboxypropyl)-L-lysine <=> L-2-Aminoadipate 6-semialdehyde. N6-(L-1,3-Dicarboxypropyl)-L-lysine + NAD+ + H2O <=> L-Glutamate + L-2-Aminoadipate 6-semialdehyde + NADH + H+ (R02313, EC 1.5.1.9). Catalysed by alpha-aminoadipic semialdehyde synthase: 123907166.
* L-2-Aminoadipate 6-semialdehyde <=> L-2-Aminoadipate. L-2-Aminoadipate 6-semialdehyde + NAD+ + H2O <=> L-2-Aminoadipate + NADH + H+ (R03102, EC 1.2.1.31). Catalysed by aldehyde dehydrogenase family 7 member A1: 123884286, 123884287.
* L-2-Aminoadipate 6-semialdehyde <=> L-2-Aminoadipate. L-2-Aminoadipate 6-semialdehyde + NADP+ + H2O <=> L-2-Aminoadipate + NADPH + H+ (R03103, EC 1.2.1.31). Catalysed by aldehyde dehydrogenase family 7 member A1: 123884286, 123884287.
* 2-Oxoadipate <=> Glutaryl-CoA. 2-Oxoadipate + CoA + NAD+ <=> Glutaryl-CoA + CO2 + NADH + H+ (R01933, EC 1.2.1.-). Catalysed by dihydrolipoyl dehydrogenase: 123885318, 123885417, 123907229, 123921189; 2-oxoglutarate dehydrogenase E2 component (dihydrolipoamide succinyltransferase): 123920905.
* Malonyl-[acyl-carrier protein] + Hexadecanoyl-[acp] <=> 3-Oxostearoyl-[acp]. Hexadecanoyl-[acp] + Malonyl-[acyl-carrier protein] <=> 3-Oxostearoyl-[acp] + Acyl-carrier protein + CO2 (R07762, EC 2.3.1.179). Catalysed by 3-oxoacyl-[acyl-carrier-protein] synthase II: 123905963, 123912871, 123915617, 123921402.
* 3-Oxostearoyl-[acp] <=> (3R)-3-Hydroxyoctadecanoyl-[acyl-carrier protein]. 3-Oxostearoyl-[acp] + NADPH + H+ <=> (3R)-3-Hydroxyoctadecanoyl-[acyl-carrier protein] + NADP+ (R07763, EC 1.1.1.100). Catalysed by 3-oxoacyl-[acyl-carrier protein] reductase: 123882965, 123889924, 123889925, 123892500, 123893232, 123908008.
* (3R)-3-Hydroxyoctadecanoyl-[acyl-carrier protein] <=> (2E)-Octadecenoyl-[acp]. (3R)-3-Hydroxyoctadecanoyl-[acyl-carrier protein] <=> (2E)-Octadecenoyl-[acp] + H2O (R07764, EC 2.3.1.-, 4.2.1.-). Catalysed by 3-hydroxyacyl-[acyl-carrier-protein] dehydratase: 123908053, 123910624, 123918317.
* (2E)-Octadecenoyl-[acp] <=> Octadecanoyl-[acyl-carrier protein]. (2E)-Octadecenoyl-[acp] + NADH + H+ <=> Octadecanoyl-[acyl-carrier protein] + NAD+ (R07765, EC 1.3.1.9). Catalysed by enoyl-[acyl-carrier protein] reductase I: 123892478, 123917742.
* Octadecanoyl-[acyl-carrier protein] <=> Octadecanoic acid. Octadecanoyl-[acyl-carrier protein] + H2O <=> Acyl-carrier protein + Octadecanoic acid (R08163, EC 3.1.2.14). Catalysed by fatty acyl-ACP thioesterase A: 123890520.
* Octanoyl-[acp] <=> Octanoic acid. Octanoyl-[acp] + H2O <=> Acyl-carrier protein + Octanoic acid (R08157, EC 3.1.2.21). Catalysed by fatty acyl-ACP thioesterase B: 123884572, 123918013, 123921695.
* Decanoyl-[acp] <=> Decanoic acid. Decanoyl-[acp] + H2O <=> Acyl-carrier protein + Decanoic acid (R08158, EC 3.1.2.21). Catalysed by fatty acyl-ACP thioesterase B: 123884572, 123918013, 123921695.
* Tetradecanoyl-[acp] <=> Tetradecanoic acid. Tetradecanoyl-[acp] + H2O <=> Acyl-carrier protein + Tetradecanoic acid (R08159, EC 3.1.2.14). Catalysed by fatty acyl-ACP thioesterase B: 123884572, 123918013, 123921695.
* Hexadecanoyl-[acp] <=> Hexadecanoic acid. Hexadecanoyl-[acp] + H2O <=> Acyl-carrier protein + Hexadecanoic acid (R01706, EC 3.1.2.14). Catalysed by fatty acyl-ACP thioesterase B: 123884572, 123918013, 123921695.
* Hexadecanoic acid <=> Palmitoyl-CoA. Palmitoyl-CoA + H2O <=> CoA + Hexadecanoic acid (R01274, EC 3.1.2.2, 3.1.2.22). Catalysed by acyl-coenzyme A thioesterase 1/2/4: 123884129, 123889970, 123890176; palmitoyl-protein thioesterase: 123890706, 123911406, 123911409, 123911410.
* Palmitoyl-CoA + Retinol <=> CoA + Retinyl palmitate (R02367, EC 2.3.1.76). Catalysed by diacylglycerol O-acyltransferase 1: 123882906, 123906101.
* Retinol <=> Retinal. Retinol + NAD+ <=> Retinal + NADH + H+ (R02124, EC 1.1.1.1). Catalysed by alcohol dehydrogenase: 123888930, 123895021, 123895022, 123908861, 123908937; S-(hydroxymethyl)glutathione dehydrogenase / alcohol dehydrogenase: 123888640, 123905747, 123905748, 123909665, 123918688, 123918736, 123921786, 123921910, 123924677, 123924787.
* Links beta-Carotene and Zeaxanthin. beta-Carotene + 4 Reduced ferredoxin + 2 H+ + 2 Oxygen <=> Zeaxanthin + 4 Oxidized ferredoxin + 2 H2O (R09747, EC 1.14.15.24). Catalysed by beta-carotene 3-hydroxylase: 123901529, 123906153, 123910101.
* Links Retinol and Retinyl ester. Acyl-CoA + Retinol <=> CoA + Retinyl ester (R02366, EC 2.3.1.76). Catalysed by diacylglycerol O-acyltransferase 1: 123882906, 123906101.
* 11-cis-Retinol <=> 11-cis-Retinyl palmitate. Palmitoyl-CoA + 11-cis-Retinol <=> CoA + 11-cis-Retinyl palmitate (R08381, EC 2.3.1.76). Catalysed by diacylglycerol O-acyltransferase 1: 123882906, 123906101.
* Retinol <=> Retinal. Retinol + NADP+ <=> Retinal + NADPH + H+ (R08379, EC 1.1.1.300). Catalysed by dehydrogenase/reductase SDR family member 4: 123908115; retinol dehydrogenase 12: 123885266, 123892606.
* Hexadecanoic acid <=> 16-Hydroxypalmitate. Hexadecanoic acid + [Reduced NADPH---hemoprotein reductase] + Oxygen <=> 16-Hydroxypalmitate + [Oxidized NADPH---hemoprotein reductase] + H2O (R09451, EC 1.14.14.80). Catalysed by long-chain fatty acid omega-monooxygenase: 123885362, 123885455.
* Pantetheine 4'-phosphate <=> Dephospho-CoA. Dephospho-CoA + H2O <=> Pantetheine 4'-phosphate + AMP (R03036, EC 3.6.1.9). Catalysed by ectonucleotide pyrophosphatase/phosphodiesterase family member 1/3: 123885371, 123915569.
* Hexadecanoyl-[acp] <=> Hexadecenoyl-[acyl-carrier protein]. Hexadecanoyl-[acp] + 2 Reduced ferredoxin + Oxygen + 2 H+ <=> Hexadecenoyl-[acyl-carrier protein] + 2 Oxidized ferredoxin + 2 H2O (R08161, EC 1.14.19.2). Catalysed by acyl-[acyl-carrier protein] desaturase: 123905147, 123909337, 123909338, 123909353, 123909357, 123920762, 123924260.
* Hexadecenoyl-[acyl-carrier protein] <=> (9Z)-Hexadecenoic acid. Hexadecenoyl-[acyl-carrier protein] + H2O <=> Acyl-carrier protein + (9Z)-Hexadecenoic acid (R08162, EC 3.1.2.14). Catalysed by fatty acyl-ACP thioesterase A: 123890520.
* Acetyl-CoA <=> Malonyl-CoA. Malonyl-CoA <=> Acetyl-CoA + CO2 (R00233, EC 4.1.1.9). Catalysed by malonyl-CoA decarboxylase: 123895429.
* Malonyl-CoA <=> Very-long-chain 3-oxoacyl-CoA. Very-long-chain acyl-CoA + Malonyl-CoA <=> Very-long-chain 3-oxoacyl-CoA + CO2 + CoA (R10825, EC 2.3.1.199). Catalysed by 3-ketoacyl-CoA synthase: 123881492, 123881872, 123884772, 123885101, 123885102, 123885255, 123885300, 123886963, 123887183, 123889536, 123893558, 123897234, 123897978, 123899640, 123900411, 123902704, 123907227, 123908744, 123909098, 123910449, 123910712, 123911693, 123915674, 123915676, 123915703, 123922524, 123923612, 123924203, 123924204.
* Acetoacetyl-CoA <=> (S)-3-Hydroxybutanoyl-CoA. (S)-3-Hydroxybutanoyl-CoA + NADP+ <=> Acetoacetyl-CoA + NADPH + H+ (R01976, EC 1.1.1.157). Catalysed by 3-hydroxybutyryl-CoA dehydrogenase: 123909864.
* beta-Sitosterol <=> Stigmasterol. beta-Sitosterol + NADPH + H+ + Oxygen <=> Stigmasterol + NADP+ + 2 H2O (R07489, EC 1.14.19.41). Catalysed by sterol 22-desaturase: 123898150, 123905820.
* Episterol <=> 5,7,24(28)-Ergostatrienol. Episterol + 2 Ferrocytochrome b5 + Oxygen + 2 H+ <=> 5,7,24(28)-Ergostatrienol + 2 Ferricytochrome b5 + 2 H2O (R07505). Catalysed by Delta7-sterol 5-desaturase: 123910904.
* 24-Methylenecholesterol <=> 24-epi-Campesterol. 24-Methylenecholesterol + NADPH + H+ <=> 24-epi-Campesterol + NADP+ (R11096, EC 1.3.1.-). Catalysed by Delta24-sterol reductase: 123917714.
* 24-epi-Campesterol <=> Brassicasterol. 24-epi-Campesterol + NADPH + H+ + Oxygen <=> Brassicasterol + NADP+ + 2 H2O (R11097, EC 1.14.19.41). Catalysed by sterol 22-desaturase: 123898150, 123905820.
* Carnosine <=> beta-Alanyl-N(pi)-methyl-L-histidine. S-Adenosyl-L-methionine + Carnosine <=> S-Adenosyl-L-homocysteine + beta-Alanyl-N(pi)-methyl-L-histidine (R02144, EC 2.1.1.22). Catalysed by carnosine N-methyltransferase: 123911182.
* Methylmalonate <=> (R)-Methylmalonyl-CoA. Methylmalonate + CoA + ATP <=> (R)-Methylmalonyl-CoA + AMP + Diphosphate (R03383, EC 6.2.1.-). Catalysed by malonyl-CoA/methylmalonyl-CoA synthetase: 123921590, 123921922.
* Propanoyl-CoA <=> 2-Methylacetoacetyl-CoA. Propanoyl-CoA + Acetyl-CoA <=> CoA + 2-Methylacetoacetyl-CoA (R00927, EC 2.3.1.16). Catalysed by acetyl-CoA acyltransferase 1: 123897111, 123923455.
* Propanoyl-CoA <=> Enzyme N6-(S-propyldihydrolipoyl)lysine. Propanoyl-CoA + Enzyme N6-(dihydrolipoyl)lysine <=> CoA + Enzyme N6-(S-propyldihydrolipoyl)lysine (R10998, EC 2.3.1.168). Catalysed by 2-oxoisovalerate dehydrogenase E2 component (dihydrolipoyl transacylase): 123882099.
* 2,5-Dichloro-4-oxohex-2-enedioate <=> 2,5-Dichloro-carboxymethylenebut-2-en-4-olide. 2,5-Dichloro-carboxymethylenebut-2-en-4-olide + H2O <=> 2,5-Dichloro-4-oxohex-2-enedioate (R06835, EC 3.1.1.45). Catalysed by carboxymethylenebutenolidase: 123899884, 123917417, 123920326.
